One subsystem of 1249615.4 (emmamglass/PATHGENN), a genome-scale metabolic model of Mycobacterium tuberculosis K: 4 reactions and 4 genes.
The model file names no subsystems; reactions are grouped by the subsystem or pathway that their identifiers have in BiGG, VMH, KEGG or MetaCyc, so a group may be only a fragment of its pathway.
Gene identifiers with a prefix, such as mtu:Rv0409, appear to be sequence matches in KEGG and can belong to other species.

1. ATP:propanoate phosphotransferase, EC 2.7.2.1, 2.7.2.15
   Propionate + ATP <-> Propionyl phosphate + ADP  (cytosol)
   Genes: mtu:Rv0409

2. PTAALT-RXN, EC 2.3.1.-, 2.3.1.222, 2.3.1.8
   Phosphate + Propionyl-CoA <-> CoA + Propionyl phosphate  (cytosol)
   Genes: mti:MRGA423_02570

3. (2S,3R)-3-Hydroxybutane-1,2,3-tricarboxylate pyruvate-lyase, EC 4.1.3.30
   Methylisocitrate <-> Pyruvate + Succinate  (cytosol)
   Genes: apak:AP3564_13420

4. 2-Hydroxybutane-1,2,3-tricarboxylate hydro-lyase, EC 4.2.1.79
   2-Methylcitrate <-> cis-2-Methylaconitate + H2O  (cytosol)
   Genes: mtu:Rv1130

Genes: mtu:Rv0409, mti:MRGA423_02570, apak:AP3564_13420, mtu:Rv1130

Subsystem: Propanoate metabolism